# Metabolic pathways - Leuconostoc sp. C2 (part 2 of 5)
KEGG pathway lec01100
Organism: Leuconostoc sp. C2 (Prokaryotes > Bacteria > Bacilli > Leuconostoc)
Genes are placed on KEGG's reference pathway by orthology. The organism may not use every step.

Ornithine biosynthesis, glutamate => ornithine (module M00028, complete in this genome):
(4) N-Acetyl-L-glutamate 5-semialdehyde <=> N-Acetylornithine. N-Acetylornithine + 2-Oxoglutarate <=> N-Acetyl-L-glutamate 5-semialdehyde + L-Glutamate (R02283, EC 2.6.1.11). Catalysed by acetylornithine/N-succinyldiaminopimelate aminotransferase: LGMK_06250.
(5) N-Acetylornithine <=> L-Ornithine. N-Acetylornithine + L-Glutamate <=> L-Ornithine + N-Acetyl-L-glutamate (R02282, EC 2.3.1.35). Catalysed by glutamate N-acetyltransferase / amino-acid N-acetyltransferase: LGMK_06240.

Guanine ribonucleotide biosynthesis, IMP => GDP,GTP (module M00050, complete in this genome):
(1) IMP <=> Xanthosine 5'-phosphate. IMP + NAD+ + H2O <=> Xanthosine 5'-phosphate + NADH + H+ (R01130, EC 1.1.1.205). Catalysed by IMP dehydrogenase: LGMK_00975, LGMK_00980.
(2) Xanthosine 5'-phosphate <=> GMP. ATP + Xanthosine 5'-phosphate + Ammonia <=> AMP + Diphosphate + GMP (R01230, EC 6.3.5.2). Catalysed by GMP synthase (glutamine-hydrolysing): guaA (LGMK_00985). Alternatively: ATP + Xanthosine 5'-phosphate + L-Glutamine + H2O <=> AMP + Diphosphate + GMP + L-Glutamate (R01231, EC 6.3.5.2). Catalysed by GMP synthase (glutamine-hydrolysing): guaA.
(3) GMP <=> GDP. ATP + GMP <=> ADP + GDP (R00332, EC 2.7.4.8). Catalysed by guanylate kinase: gmk (LGMK_06345), LGMK_07645.
(4) GDP <=> GTP. ATP + GDP <=> ADP + GTP (R00330, EC 2.7.4.6). Catalysed by nucleoside-diphosphate kinase: LGMK_04070.

Pyrimidine ribonucleotide biosynthesis, UMP => UDP/UTP,CDP/CTP (module M00052, complete in this genome):
(1) UMP <=> UDP. ATP + UMP <=> ADP + UDP (R00158, EC 2.7.4.22). Catalysed by uridylate kinase: pyrH (LGMK_01490).
(2) UDP <=> UTP. ATP + UDP <=> ADP + UTP (R00156, EC 2.7.4.6). Catalysed by nucleoside-diphosphate kinase: LGMK_04070.
(3) UTP <=> CTP. ATP + UTP + Ammonia <=> ADP + Orthophosphate + CTP (R00571, EC 6.3.4.2). Catalysed by CTP synthase: pyrG (LGMK_04330). Alternatively: ATP + UTP + L-Glutamine + H2O <=> ADP + Orthophosphate + CTP + L-Glutamate (R00573, EC 6.3.4.2). Catalysed by CTP synthase: pyrG.
(4) CTP <=> CDP. ATP + CDP <=> ADP + CTP (R00570, EC 2.7.4.6). Catalysed by nucleoside-diphosphate kinase: LGMK_04070.

Pentose phosphate pathway, oxidative phase, glucose-6P => ribulose-5P (module M00006, complete in this genome):
(1) beta-D-Glucose 6-phosphate <=> D-Glucono-1,5-lactone 6-phosphate. beta-D-Glucose 6-phosphate + NADP+ <=> D-Glucono-1,5-lactone 6-phosphate + NADPH + H+ (R02736, EC 1.1.1.363, 1.1.1.49). Catalysed by glucose-6-phosphate 1-dehydrogenase: LGMK_08495. Alternatively: beta-D-Glucose 6-phosphate + NAD+ <=> D-Glucono-1,5-lactone 6-phosphate + NADH + H+ (R10907, EC 1.1.1.363). Catalysed by glucose-6-phosphate 1-dehydrogenase: LGMK_08495.
(2) D-Glucono-1,5-lactone 6-phosphate <=> 6-Phospho-D-gluconate. D-Glucono-1,5-lactone 6-phosphate + H2O <=> 6-Phospho-D-gluconate (R02035, EC 3.1.1.31). Catalysed by 6-phosphogluconolactonase: LGMK_02870.
(3) 6-Phospho-D-gluconate <=> D-Ribulose 5-phosphate. 6-Phospho-D-gluconate + NADP+ <=> D-Ribulose 5-phosphate + CO2 + NADPH + H+ (R01528, EC 1.1.1.44). Catalysed by 6-phosphogluconate dehydrogenase: LGMK_00260, LGMK_01770. Alternatively: 6-Phospho-D-gluconate + NAD+ <=> D-Ribulose 5-phosphate + CO2 + NADH + H+ (R10221, EC 1.1.1.343). Catalysed by 6-phosphogluconate dehydrogenase: LGMK_00260, LGMK_01770.

Coenzyme A biosynthesis, pantothenate => CoA (module M00120, complete in this genome):
(1) Pantothenate <=> D-4'-Phosphopantothenate. ATP + Pantothenate <=> ADP + D-4'-Phosphopantothenate (R03018, EC 2.7.1.33). Catalysed by type I pantothenate kinase: LGMK_05730.
(2) D-4'-Phosphopantothenate <=> (R)-4'-Phosphopantothenoyl-L-cysteine. CTP + D-4'-Phosphopantothenate + L-Cysteine <=> CMP + Diphosphate + (R)-4'-Phosphopantothenoyl-L-cysteine (R04231, EC 6.3.2.5). Catalysed by phosphopantothenoylcysteine decarboxylase / phosphopantothenate---cysteine ligase: LGMK_01380.
(3) (R)-4'-Phosphopantothenoyl-L-cysteine <=> Pantetheine 4'-phosphate. (R)-4'-Phosphopantothenoyl-L-cysteine <=> Pantetheine 4'-phosphate + CO2 (R03269, EC 4.1.1.36). Catalysed by phosphopantothenoylcysteine decarboxylase / phosphopantothenate---cysteine ligase: LGMK_01380.
(4) Pantetheine 4'-phosphate <=> Dephospho-CoA. ATP + Pantetheine 4'-phosphate <=> Diphosphate + Dephospho-CoA (R03035, EC 2.7.7.3). Catalysed by pantetheine-phosphate adenylyltransferase: coaD (LGMK_00410).
(5) Dephospho-CoA <=> CoA. ATP + Dephospho-CoA <=> ADP + CoA (R00130, EC 2.7.1.24). Catalysed by dephospho-CoA kinase: LGMK_06755.

Adenine ribonucleotide biosynthesis, IMP => ADP,ATP (module M00049, complete in this genome):
(1) IMP <=> N6-(1,2-Dicarboxyethyl)-AMP. GTP + IMP + L-Aspartate <=> GDP + Orthophosphate + N6-(1,2-Dicarboxyethyl)-AMP (R01135, EC 6.3.4.4). Catalysed by adenylosuccinate synthase: LGMK_03925.
(2) N6-(1,2-Dicarboxyethyl)-AMP <=> AMP. N6-(1,2-Dicarboxyethyl)-AMP <=> Fumarate + AMP (R01083, EC 4.3.2.2). Catalysed by adenylosuccinate lyase: LGMK_01110.
(3) AMP <=> ADP. ATP + AMP <=> 2 ADP (R00127, EC 2.7.4.3). Catalysed by adenylate kinase: LGMK_05520.
(4) ADP <=> ATP. ATP + NDP <=> ADP + Nucleoside triphosphate (R00331, EC 2.7.4.6). Catalysed by nucleoside-diphosphate kinase: LGMK_04070.

C1-unit interconversion, prokaryotes (module M00140, complete in this genome):
(1) Tetrahydrofolate <=> 5,10-Methylenetetrahydrofolate. 5,10-Methylenetetrahydrofolate + Glycine + H2O <=> Tetrahydrofolate + L-Serine (R00945, EC 2.1.2.1). Catalysed by glycine hydroxymethyltransferase: glyA (LGMK_02505).
(2) 5,10-Methylenetetrahydrofolate <=> 5,10-Methenyltetrahydrofolate. 5,10-Methylenetetrahydrofolate + NADP+ <=> 5,10-Methenyltetrahydrofolate + NADPH (R01220, EC 1.5.1.5). Catalysed by methylenetetrahydrofolate dehydrogenase (NADP+) / methenyltetrahydrofolate cyclohydrolase: LGMK_04215.
(3) 5,10-Methenyltetrahydrofolate <=> 10-Formyltetrahydrofolate. 5,10-Methenyltetrahydrofolate + H2O <=> 10-Formyltetrahydrofolate + H+ (R01655, EC 3.5.4.9). Catalysed by methylenetetrahydrofolate dehydrogenase (NADP+) / methenyltetrahydrofolate cyclohydrolase: LGMK_04215.
(4) 10-Formyltetrahydrofolate <=> Tetrahydrofolate. Tetrahydrofolate + Formate + ATP <=> ADP + Orthophosphate + 10-Formyltetrahydrofolate (R00943, EC 6.3.4.3). Catalysed by formate--tetrahydrofolate ligase: LGMK_01095.

Galactose degradation, Leloir pathway, galactose => alpha-D-glucose-1P (module M00632, complete in this genome):
(1) D-Galactose <=> alpha-D-Galactose (R10619, EC 5.1.3.3). Catalysed by aldose 1-epimerase: LGMK_01955, LGMK_09080.
(2) alpha-D-Galactose <=> alpha-D-Galactose 1-phosphate. ATP + alpha-D-Galactose <=> ADP + alpha-D-Galactose 1-phosphate (R01092, EC 2.7.1.6). Catalysed by galactokinase: LGMK_01940.
(3) alpha-D-Galactose 1-phosphate + UDP-glucose <=> UDP-alpha-D-galactose + D-Glucose 1-phosphate. UDP-glucose + alpha-D-Galactose 1-phosphate <=> D-Glucose 1-phosphate + UDP-alpha-D-galactose (R00955, EC 2.7.7.12). Catalysed by UDPglucose--hexose-1-phosphate uridylyltransferase: LGMK_01935.
(4) UDP-alpha-D-galactose <=> UDP-glucose. UDP-glucose <=> UDP-alpha-D-galactose (R00291, EC 5.1.3.2). Catalysed by UDP-glucose 4-epimerase: LGMK_05185.

Leucine biosynthesis, 2-oxoisovalerate => 2-oxoisocaproate (module M00432, complete in this genome):
(1) 3-Methyl-2-oxobutanoic acid + Acetyl-CoA <=> alpha-Isopropylmalate. alpha-Isopropylmalate + CoA <=> Acetyl-CoA + 3-Methyl-2-oxobutanoic acid + H2O (R01213, EC 2.3.3.13). Catalysed by 2-isopropylmalate synthase: LGMK_05105.
(2) alpha-Isopropylmalate => (2R,3S)-3-Isopropylmalate. alpha-Isopropylmalate <=> 2-Isopropylmaleate + H2O (R03968, EC 4.2.1.33). Catalysed by 3-isopropylmalate/(R)-2-methylmalate dehydratase large subunit: LGMK_05090; 3-isopropylmalate/(R)-2-methylmalate dehydratase small subunit: LGMK_05085. Then: (2R,3S)-3-Isopropylmalate <=> 2-Isopropylmaleate + H2O (R04001, EC 4.2.1.33). Catalysed by 3-isopropylmalate/(R)-2-methylmalate dehydratase large subunit: LGMK_05090; 3-isopropylmalate/(R)-2-methylmalate dehydratase small subunit: LGMK_05085.
(3) (2R,3S)-3-Isopropylmalate <=> 4-Methyl-2-oxopentanoate. (2R,3S)-3-Isopropylmalate + NAD+ <=> (2S)-2-Isopropyl-3-oxosuccinate + NADH + H+ (R04426, EC 1.1.1.85). Catalysed by 3-isopropylmalate dehydrogenase: LGMK_05095. Then: 4-Methyl-2-oxopentanoate + CO2 <=> (2S)-2-Isopropyl-3-oxosuccinate (R01652). Non-enzymatic.

Fatty acid biosynthesis, initiation (module M00082, complete in this genome):
(1) Acetyl-CoA <=> Malonyl-CoA. ATP + Acetyl-CoA + HCO3- <=> ADP + Orthophosphate + Malonyl-CoA (R00742, EC 6.4.1.2). Catalysed by acetyl-CoA carboxylase, biotin carboxylase subunit: LGMK_07125; acetyl-CoA carboxylase carboxyl transferase subunit alpha: LGMK_07115; acetyl-CoA carboxylase carboxyl transferase subunit beta: LGMK_07120; acetyl-CoA carboxylase biotin carboxyl carrier protein: LGMK_07135.
(2) Malonyl-CoA <=> Malonyl-[acyl-carrier protein]. Malonyl-CoA + Acyl-carrier protein <=> CoA + Malonyl-[acyl-carrier protein] (R01626, EC 2.3.1.39). Catalysed by [acyl-carrier-protein] S-malonyltransferase: LGMK_07150.
(3) From the substrate of step 1: Acetyl-CoA <=> Acetyl-[acyl-carrier protein]. Reaction R01624. No gene is listed for this step.
(4) Acetyl-[acyl-carrier protein] + Malonyl-[acyl-carrier protein] <=> Acetoacetyl-[acp]. Reaction R04355 (LGMK_07140), as in step 1 of module M00083.
* Alternative to steps 3-4: Acetyl-CoA + Malonyl-[acyl-carrier protein] <=> Acetoacetyl-[acp]. Acetyl-CoA + Malonyl-[acyl-carrier protein] <=> Acetoacetyl-[acp] + CoA + CO2 (R10707, EC 2.3.1.180). Catalysed by 3-oxoacyl-[acyl-carrier-protein] synthase III: LGMK_07165, LGMK_07590.

dTDP-L-Rha biosynthesis, Glc-1P => dTDP-L-Rha (module M00793, complete in this genome):
(1) D-Glucose 1-phosphate <=> dTDP-glucose. dTTP + D-Glucose 1-phosphate <=> Diphosphate + dTDP-glucose (R02328, EC 2.7.7.24). Catalysed by glucose-1-phosphate thymidylyltransferase: LGMK_03535, LGMK_03590.
(2) dTDP-glucose <=> dTDP-4-oxo-6-deoxy-D-glucose. dTDP-glucose <=> dTDP-4-oxo-6-deoxy-D-glucose + H2O (R06513, EC 4.2.1.46). Catalysed by dTDP-glucose 4,6-dehydratase: LGMK_03500, LGMK_03525.
(3) dTDP-4-oxo-6-deoxy-D-glucose <=> dTDP-4-dehydro-beta-L-rhamnose (R06514, EC 5.1.3.13). Catalysed by dTDP-4-dehydrorhamnose 3,5-epimerase: LGMK_03505, LGMK_03530.
(4) dTDP-4-dehydro-beta-L-rhamnose <=> dTDP-L-rhamnose. dTDP-L-rhamnose + NADP+ <=> dTDP-4-dehydro-beta-L-rhamnose + NADPH + H+ (R02777, EC 1.1.1.133). Catalysed by dTDP-4-dehydrorhamnose reductase: LGMK_03495, LGMK_03520.

Thiamine salvage pathway, HMP/HET => TMP (module M00899, complete in this genome):
(1) 5-(2-Hydroxyethyl)-4-methylthiazole <=> 4-Methyl-5-(2-phosphooxyethyl)thiazole. ATP + 5-(2-Hydroxyethyl)-4-methylthiazole <=> ADP + 4-Methyl-5-(2-phosphooxyethyl)thiazole (R04448, EC 2.7.1.50). Catalysed by hydroxyethylthiazole kinase: LGMK_07330.
(2) New starting compound: 4-Amino-5-hydroxymethyl-2-methylpyrimidine <=> 4-Amino-2-methyl-5-(phosphooxymethyl)pyrimidine. ATP + 4-Amino-5-hydroxymethyl-2-methylpyrimidine <=> ADP + 4-Amino-2-methyl-5-(phosphooxymethyl)pyrimidine (R03471, EC 2.7.1.49). Catalysed by hydroxymethylpyrimidine/phosphomethylpyrimidine kinase: LGMK_07325, LGMK_07870.
(3) 4-Amino-2-methyl-5-(phosphooxymethyl)pyrimidine <=> 4-Amino-5-hydroxymethyl-2-methylpyrimidine diphosphate. ATP + 4-Amino-2-methyl-5-(phosphooxymethyl)pyrimidine <=> ADP + 4-Amino-5-hydroxymethyl-2-methylpyrimidine diphosphate (R04509, EC 2.7.4.7). Catalysed by hydroxymethylpyrimidine/phosphomethylpyrimidine kinase: LGMK_07325, LGMK_07870.
(4) 4-Amino-5-hydroxymethyl-2-methylpyrimidine diphosphate + 4-Methyl-5-(2-phosphooxyethyl)thiazole <=> Thiamin monophosphate. 4-Amino-5-hydroxymethyl-2-methylpyrimidine diphosphate + 4-Methyl-5-(2-phosphooxyethyl)thiazole <=> Diphosphate + Thiamin monophosphate (R03223, EC 2.5.1.3). Catalysed by thiamine-phosphate pyrophosphorylase: LGMK_07320, thiE (LGMK_08365).

C10-C20 isoprenoid biosynthesis, bacteria (module M00364, complete in this genome):
(1) Dimethylallyl diphosphate + Isopentenyl diphosphate <=> Geranyl diphosphate. Dimethylallyl diphosphate + Isopentenyl diphosphate <=> Diphosphate + Geranyl diphosphate (R01658, EC 2.5.1.1). Catalysed by geranylgeranyl diphosphate synthase, type II: LGMK_00360.
(2) Geranyl diphosphate + Isopentenyl diphosphate <=> trans,trans-Farnesyl diphosphate. Geranyl diphosphate + Isopentenyl diphosphate <=> Diphosphate + trans,trans-Farnesyl diphosphate (R02003, EC 2.5.1.10). Catalysed by geranylgeranyl diphosphate synthase, type II: LGMK_00360.
(3) trans,trans-Farnesyl diphosphate + Isopentenyl diphosphate <=> Geranylgeranyl diphosphate. trans,trans-Farnesyl diphosphate + Isopentenyl diphosphate <=> Diphosphate + Geranylgeranyl diphosphate (R02061, EC 2.5.1.29). Catalysed by geranylgeranyl diphosphate synthase, type II: LGMK_00360.

Proline biosynthesis, glutamate => proline (module M00015, complete in this genome):
(1) L-Glutamate <=> L-Glutamyl 5-phosphate. ATP + L-Glutamate <=> ADP + L-Glutamyl 5-phosphate (R00239, EC 2.7.2.11). Catalysed by glutamate 5-kinase: LGMK_07280.
(2) L-Glutamyl 5-phosphate <=> L-Glutamate 5-semialdehyde. L-Glutamate 5-semialdehyde + Orthophosphate + NADP+ <=> L-Glutamyl 5-phosphate + NADPH + H+ (R03313, EC 1.2.1.41). Catalysed by glutamate-5-semialdehyde dehydrogenase: proA (LGMK_07275).
(3) L-Glutamate 5-semialdehyde <=> (S)-1-Pyrroline-5-carboxylate. L-Glutamate 5-semialdehyde <=> (S)-1-Pyrroline-5-carboxylate + H2O (R03314). Non-enzymatic.
(4) (S)-1-Pyrroline-5-carboxylate <=> L-Proline. L-Proline + NADP+ <=> (S)-1-Pyrroline-5-carboxylate + NADPH + H+ (R01251, EC 1.5.1.2). Catalysed by pyrroline-5-carboxylate reductase: LGMK_05165.

UDP-Glc biosynthesis, Glc => UDP-Glc (module M00549, complete in this genome):
(1) alpha-D-Glucose <=> alpha-D-Glucose 6-phosphate. ATP + alpha-D-Glucose <=> ADP + alpha-D-Glucose 6-phosphate (R01786, EC 2.7.1.2). Catalysed by glucokinase: LGMK_03205.
(2) alpha-D-Glucose 6-phosphate <=> D-Glucose 1-phosphate. D-Glucose 1-phosphate <=> alpha-D-Glucose 6-phosphate (R00959, EC 5.4.2.2). Catalysed by phosphoglucomutase: LGMK_03760.
(3) D-Glucose 1-phosphate <=> UDP-glucose. UTP + D-Glucose 1-phosphate <=> Diphosphate + UDP-glucose (R00289, EC 2.7.7.9). Catalysed by UTP--glucose-1-phosphate uridylyltransferase: LGMK_03780.

Arginine biosynthesis, ornithine => arginine (module M00844, complete in this genome):
(1) Carbamoyl phosphate + L-Ornithine <=> L-Citrulline. Carbamoyl phosphate + L-Ornithine <=> Orthophosphate + L-Citrulline (R01398, EC 2.1.3.3). Catalysed by ornithine carbamoyltransferase: LGMK_03345.
(2) L-Citrulline + L-Aspartate <=> N-(L-Arginino)succinate. ATP + L-Citrulline + L-Aspartate <=> AMP + Diphosphate + N-(L-Arginino)succinate (R01954, EC 6.3.4.5). Catalysed by argininosuccinate synthase: LGMK_03355.
(3) N-(L-Arginino)succinate <=> L-Arginine + Fumarate. N-(L-Arginino)succinate <=> Fumarate + L-Arginine (R01086, EC 4.3.2.1). Catalysed by argininosuccinate lyase: LGMK_03350.

Cysteine biosynthesis, serine => cysteine (module M00021, complete in this genome):
(1) L-Serine <=> O-Acetyl-L-serine. L-Serine + Acetyl-CoA <=> O-Acetyl-L-serine + CoA (R00586, EC 2.3.1.30). Catalysed by serine O-acetyltransferase: LGMK_08935.
(2) O-Acetyl-L-serine + Hydrogen sulfide <=> L-Cysteine. O-Acetyl-L-serine + Hydrogen sulfide <=> L-Cysteine + Acetate (R00897, EC 2.5.1.47). Catalysed by cysteine synthase: LGMK_08945.

Phosphate acetyltransferase-acetate kinase pathway, acetyl-CoA => acetate (module M00579, complete in this genome):
(1) Acetyl-CoA <=> Acetyl phosphate. Acetyl-CoA + Orthophosphate <=> CoA + Acetyl phosphate (R00230, EC 2.3.1.8). Catalysed by phosphate acetyltransferase: LGMK_00795.
(2) Acetyl phosphate <=> Acetate. ATP + Acetate <=> ADP + Acetyl phosphate (R00315, EC 2.7.2.1). Catalysed by acetate kinase: LGMK_02485, LGMK_07395.

Tetrahydrofolate biosynthesis, GTP => THF (module M00126, partly present):
(1) GTP <=> Formamidopyrimidine nucleoside triphosphate. GTP + H2O <=> Formamidopyrimidine nucleoside triphosphate (R00428, EC 3.5.4.16). Catalysed by GTP cyclohydrolase IA: LGMK_01635.
(2) Formamidopyrimidine nucleoside triphosphate <=> 2,5-Diaminopyrimidine nucleoside triphosphate. Formamidopyrimidine nucleoside triphosphate + H2O <=> 2,5-Diaminopyrimidine nucleoside triphosphate + Formate (R05046, EC 3.5.4.16). Catalysed by GTP cyclohydrolase IA: LGMK_01635.
(3) 2,5-Diaminopyrimidine nucleoside triphosphate <=> 2,5-Diamino-6-(5'-triphosphoryl-3',4'-trihydroxy-2'-oxopentyl)-amino-4-oxopyrimidine (R05048, EC 3.5.4.16). Catalysed by GTP cyclohydrolase IA: LGMK_01635.
(4) 2,5-Diamino-6-(5'-triphosphoryl-3',4'-trihydroxy-2'-oxopentyl)-amino-4-oxopyrimidine <=> 7,8-Dihydroneopterin 3'-triphosphate. 7,8-Dihydroneopterin 3'-triphosphate + H2O <=> 2,5-Diamino-6-(5'-triphosphoryl-3',4'-trihydroxy-2'-oxopentyl)-amino-4-oxopyrimidine (R04639, EC 3.5.4.16). Catalysed by GTP cyclohydrolase IA: LGMK_01635.
(5) 7,8-Dihydroneopterin 3'-triphosphate <=> Dihydroneopterin phosphate. Reaction R04638. No gene is listed for this step.
(6) Dihydroneopterin phosphate <=> 7,8-Dihydroneopterin. Reaction R04621. No gene is listed for this step.
(7) 7,8-Dihydroneopterin <=> 6-(Hydroxymethyl)-7,8-dihydropterin. 7,8-Dihydroneopterin <=> Glycolaldehyde + 6-(Hydroxymethyl)-7,8-dihydropterin (R03504, EC 4.1.2.25). Catalysed by 7,8-dihydroneopterin aldolase/epimerase/oxygenase: LGMK_01625.
(8) 6-(Hydroxymethyl)-7,8-dihydropterin <=> 6-Hydroxymethyl-7,8-dihydropterin diphosphate. ATP + 6-(Hydroxymethyl)-7,8-dihydropterin <=> AMP + 6-Hydroxymethyl-7,8-dihydropterin diphosphate (R03503, EC 2.7.6.3). Catalysed by 2-amino-4-hydroxy-6-hydroxymethyldihydropteridine diphosphokinase: LGMK_01630.
(9) From the product of step 7: 6-(Hydroxymethyl)-7,8-dihydropterin <=> Dihydropteroate. 6-(Hydroxymethyl)-7,8-dihydropterin + 4-Aminobenzoate <=> Dihydropteroate + H2O (R03066, EC 2.5.1.15). Catalysed by dihydropteroate synthase: LGMK_01650.
(10) From the product of step 8: 6-Hydroxymethyl-7,8-dihydropterin diphosphate <=> Dihydropteroate. 6-Hydroxymethyl-7,8-dihydropterin diphosphate + 4-Aminobenzoate <=> Diphosphate + Dihydropteroate (R03067, EC 2.5.1.15). Catalysed by dihydropteroate synthase: LGMK_01650.
(11) Dihydropteroate <=> Dihydrofolate. ATP + Dihydropteroate + L-Glutamate <=> ADP + Orthophosphate + Dihydrofolate (R02237, EC 6.3.2.12, 6.3.2.17). Catalysed by dihydrofolate synthase / folylpolyglutamate synthase: LGMK_01640, LGMK_02735, LGMK_06605.
(12) Dihydrofolate <=> Tetrahydrofolate. Tetrahydrofolate + NAD+ <=> Dihydrofolate + NADH + H+ (R00936, EC 1.5.1.3). Catalysed by dihydrofolate reductase: LGMK_02640. Alternatively: Tetrahydrofolate + NADP+ <=> Dihydrofolate + NADPH + H+ (R00939, EC 1.5.1.3). Catalysed by dihydrofolate reductase: LGMK_02640.

Pentose phosphate pathway (Pentose phosphate cycle) (module M00004, partly present):
(1) beta-D-Glucose 6-phosphate <=> D-Glucono-1,5-lactone 6-phosphate. Reaction R02736 (LGMK_08495), as in step 1 of module M00006. Alternatively: Reaction R10907 (LGMK_08495), as in step 1 of module M00006.
(2) D-Glucono-1,5-lactone 6-phosphate <=> 6-Phospho-D-gluconate. Reaction R02035 (LGMK_02870), as in step 2 of module M00006.
(3) 6-Phospho-D-gluconate <=> D-Ribulose 5-phosphate. Reaction R01528 (LGMK_00260, LGMK_01770), as in step 3 of module M00006. Alternatively: Reaction R10221 (LGMK_00260, LGMK_01770), as in step 3 of module M00006.
(4) D-Ribulose 5-phosphate <=> D-Xylulose 5-phosphate (R01529, EC 5.1.3.1). Catalysed by ribulose-phosphate 3-epimerase: LGMK_00540.
(5) From the product of step 3: D-Ribulose 5-phosphate <=> D-Ribose 5-phosphate. Reaction R01056. No gene is listed for this step.
(6) D-Ribose 5-phosphate + D-Xylulose 5-phosphate <=> Sedoheptulose 7-phosphate + D-Glyceraldehyde 3-phosphate. Sedoheptulose 7-phosphate + D-Glyceraldehyde 3-phosphate <=> D-Ribose 5-phosphate + D-Xylulose 5-phosphate (R01641, EC 2.2.1.1). Catalysed by transketolase: LGMK_02620.
(7) Sedoheptulose 7-phosphate + D-Glyceraldehyde 3-phosphate <=> D-Erythrose 4-phosphate + D-Fructose 6-phosphate. Reaction R08575. No gene is listed for this step.
(8) D-Erythrose 4-phosphate + D-Xylulose 5-phosphate <=> D-Fructose 6-phosphate + D-Glyceraldehyde 3-phosphate. D-Fructose 6-phosphate + D-Glyceraldehyde 3-phosphate <=> D-Erythrose 4-phosphate + D-Xylulose 5-phosphate (R01067, EC 2.2.1.1). Catalysed by transketolase: LGMK_02620.
(9) D-Fructose 6-phosphate <=> alpha-D-Glucose 6-phosphate. alpha-D-Glucose 6-phosphate <=> D-Fructose 6-phosphate (R13199, EC 5.3.1.9). Catalysed by glucose-6-phosphate isomerase: pgi (LGMK_07440).
(10) alpha-D-Glucose 6-phosphate <=> beta-D-Glucose 6-phosphate (R02739, EC 5.3.1.9). Catalysed by glucose-6-phosphate isomerase: pgi.

Histidine biosynthesis, PRPP => histidine (module M00026, partly present):
(1) 5-Phospho-alpha-D-ribose 1-diphosphate <=> 1-(5-Phospho-D-ribosyl)-ATP. 1-(5-Phospho-D-ribosyl)-ATP + Diphosphate <=> ATP + 5-Phospho-alpha-D-ribose 1-diphosphate (R01071, EC 2.4.2.17). Catalysed by ATP phosphoribosyltransferase: LGMK_03970.
(2) 1-(5-Phospho-D-ribosyl)-ATP <=> Phosphoribosyl-AMP. 1-(5-Phospho-D-ribosyl)-ATP + H2O <=> Phosphoribosyl-AMP + Diphosphate (R04035, EC 3.6.1.31). Catalysed by phosphoribosyl-ATP pyrophosphohydrolase: LGMK_03935.
(3) Phosphoribosyl-AMP <=> 5-(5-Phospho-D-ribosylaminoformimino)-1-(5-phosphoribosyl)-imidazole-4-carboxamide. Reaction R04037. No gene is listed for this step.
(4) 5-(5-Phospho-D-ribosylaminoformimino)-1-(5-phosphoribosyl)-imidazole-4-carboxamide <=> N-(5'-Phospho-D-1'-ribulosylformimino)-5-amino-1-(5''-phospho-D-ribosyl)-4-imidazolecarboxamide (R04640, EC 5.3.1.16). Catalysed by phosphoribosylformimino-5-aminoimidazole carboxamide ribotide isomerase: LGMK_03950.
(5) N-(5'-Phospho-D-1'-ribulosylformimino)-5-amino-1-(5''-phospho-D-ribosyl)-4-imidazolecarboxamide <=> D-erythro-1-(Imidazol-4-yl)glycerol 3-phosphate. N-(5'-Phospho-D-1'-ribulosylformimino)-5-amino-1-(5''-phospho-D-ribosyl)-4-imidazolecarboxamide + L-Glutamine <=> D-erythro-1-(Imidazol-4-yl)glycerol 3-phosphate + 1-(5'-Phosphoribosyl)-5-amino-4-imidazolecarboxamide + L-Glutamate (R04558, EC 4.3.2.10). Catalysed by imidazole glycerol-phosphate synthase subunit HisF: LGMK_03945; imidazole glycerol-phosphate synthase subunit HisH: hisH (LGMK_03955).
(6) D-erythro-1-(Imidazol-4-yl)glycerol 3-phosphate <=> 3-(Imidazol-4-yl)-2-oxopropyl phosphate. D-erythro-1-(Imidazol-4-yl)glycerol 3-phosphate <=> 3-(Imidazol-4-yl)-2-oxopropyl phosphate + H2O (R03457, EC 4.2.1.19). Catalysed by imidazoleglycerol-phosphate dehydratase: LGMK_03960.
(7) 3-(Imidazol-4-yl)-2-oxopropyl phosphate <=> L-Histidinol phosphate. L-Histidinol phosphate + 2-Oxoglutarate <=> 3-(Imidazol-4-yl)-2-oxopropyl phosphate + L-Glutamate (R03243, EC 2.6.1.9). Catalysed by histidinol-phosphate aminotransferase: LGMK_03930.
(8) L-Histidinol phosphate <=> L-Histidinol. L-Histidinol phosphate + H2O <=> L-Histidinol + Orthophosphate (R03013, EC 3.1.3.15). Catalysed by histidinol-phosphatase (PHP family): LGMK_03975.
(9) L-Histidinol <=> L-Histidinal. L-Histidinol + NAD+ <=> L-Histidinal + NADH + H+ (R03012, EC 1.1.1.23). Catalysed by histidinol dehydrogenase: LGMK_03965.
(10) L-Histidinal <=> L-Histidine. L-Histidinal + H2O + NAD+ <=> L-Histidine + NADH + H+ (R01163, EC 1.1.1.23). Catalysed by histidinol dehydrogenase: LGMK_03965.

Lysine biosynthesis, succinyl-DAP pathway, aspartate => lysine (module M00016, partly present):
(1) L-Aspartate <=> 4-Phospho-L-aspartate. Reaction R00480 (LGMK_02525), as in step 1 of module M00017.
(2) 4-Phospho-L-aspartate <=> L-Aspartate 4-semialdehyde. Reaction R02291 (LGMK_08200), as in step 2 of module M00017.
(3) L-Aspartate 4-semialdehyde <=> (2S,4S)-4-Hydroxy-2,3,4,5-tetrahydrodipicolinate. L-Aspartate 4-semialdehyde + Pyruvate <=> (2S,4S)-4-Hydroxy-2,3,4,5-tetrahydrodipicolinate + H2O (R10147, EC 4.3.3.7). Catalysed by 4-hydroxy-tetrahydrodipicolinate synthase: LGMK_03255.
(4) (2S,4S)-4-Hydroxy-2,3,4,5-tetrahydrodipicolinate <=> 2,3,4,5-Tetrahydrodipicolinate. 2,3,4,5-Tetrahydrodipicolinate + NAD+ + H2O <=> (2S,4S)-4-Hydroxy-2,3,4,5-tetrahydrodipicolinate + NADH + H+ (R04198, EC 1.17.1.8). Catalysed by 4-hydroxy-tetrahydrodipicolinate reductase: LGMK_03250. Alternatively: 2,3,4,5-Tetrahydrodipicolinate + NADP+ + H2O <=> (2S,4S)-4-Hydroxy-2,3,4,5-tetrahydrodipicolinate + NADPH + H+ (R04199, EC 1.17.1.8). Catalysed by 4-hydroxy-tetrahydrodipicolinate reductase: LGMK_03250.
(5) 2,3,4,5-Tetrahydrodipicolinate <=> N-Succinyl-2-L-amino-6-oxoheptanedioate. Succinyl-CoA + 2,3,4,5-Tetrahydrodipicolinate + H2O <=> CoA + N-Succinyl-2-L-amino-6-oxoheptanedioate (R04365, EC 2.3.1.117). Catalysed by 2,3,4,5-tetrahydropyridine-2,6-dicarboxylate N-succinyltransferase: LGMK_03265.
(6) N-Succinyl-2-L-amino-6-oxoheptanedioate <=> N-Succinyl-LL-2,6-diaminoheptanedioate. N-Succinyl-LL-2,6-diaminoheptanedioate + 2-Oxoglutarate <=> N-Succinyl-2-L-amino-6-oxoheptanedioate + L-Glutamate (R04475, EC 2.6.1.17). Catalysed by acetylornithine/N-succinyldiaminopimelate aminotransferase: LGMK_06250.
(7) N-Succinyl-LL-2,6-diaminoheptanedioate <=> LL-2,6-Diaminoheptanedioate. N-Succinyl-LL-2,6-diaminoheptanedioate + H2O <=> Succinate + LL-2,6-Diaminoheptanedioate (R02734, EC 3.5.1.18). Catalysed by succinyl-diaminopimelate desuccinylase: LGMK_01910.
(8) LL-2,6-Diaminoheptanedioate <=> meso-2,6-Diaminoheptanedioate. Reaction R02735. No gene is listed for this step.
(9) meso-2,6-Diaminoheptanedioate <=> L-Lysine. meso-2,6-Diaminoheptanedioate <=> L-Lysine + CO2 (R00451, EC 4.1.1.20). Catalysed by diaminopimelate decarboxylase: LGMK_03270.

Riboflavin biosynthesis, plants and bacteria, GTP => riboflavin/FMN/FAD (module M00125, partly present):
(1) GTP <=> 2,5-Diamino-6-(5-phospho-D-ribosylamino)pyrimidin-4(3H)-one. GTP + 4 H2O <=> Formate + 2,5-Diamino-6-(5-phospho-D-ribosylamino)pyrimidin-4(3H)-one + 2 Orthophosphate (R00425, EC 3.5.4.25). Catalysed by 3,4-dihydroxy 2-butanone 4-phosphate synthase / GTP cyclohydrolase II: LGMK_02395.
(2) 2,5-Diamino-6-(5-phospho-D-ribosylamino)pyrimidin-4(3H)-one <=> 5-Amino-6-(5'-phosphoribosylamino)uracil. 2,5-Diamino-6-(5-phospho-D-ribosylamino)pyrimidin-4(3H)-one + H2O <=> 5-Amino-6-(5'-phosphoribosylamino)uracil + Ammonia (R03459, EC 3.5.4.26). Catalysed by diaminohydroxyphosphoribosylaminopyrimidine deaminase / 5-amino-6-(5-phosphoribosylamino)uracil reductase: LGMK_02405.
(3) 5-Amino-6-(5'-phosphoribosylamino)uracil <=> 5-Amino-6-(5'-phospho-D-ribitylamino)uracil. 5-Amino-6-(5'-phospho-D-ribitylamino)uracil + NADP+ <=> 5-Amino-6-(5'-phosphoribosylamino)uracil + NADPH + H+ (R03458, EC 1.1.1.193). Catalysed by diaminohydroxyphosphoribosylaminopyrimidine deaminase / 5-amino-6-(5-phosphoribosylamino)uracil reductase: LGMK_02405.
(4) 5-Amino-6-(5'-phospho-D-ribitylamino)uracil <=> 5-Amino-6-(1-D-ribitylamino)uracil. Reaction R07280. No gene is listed for this step.
(5) New starting compound: D-Ribulose 5-phosphate <=> L-3,4-Dihydroxybutan-2-one 4-phosphate. D-Ribulose 5-phosphate <=> L-3,4-Dihydroxybutan-2-one 4-phosphate + Formate (R07281, EC 4.1.99.12). Catalysed by 3,4-dihydroxy 2-butanone 4-phosphate synthase / GTP cyclohydrolase II: LGMK_02395.
(6) 5-Amino-6-(1-D-ribitylamino)uracil + L-3,4-Dihydroxybutan-2-one 4-phosphate <=> 6,7-Dimethyl-8-(D-ribityl)lumazine. 5-Amino-6-(1-D-ribitylamino)uracil + L-3,4-Dihydroxybutan-2-one 4-phosphate <=> 6,7-Dimethyl-8-(D-ribityl)lumazine + 2 H2O + Orthophosphate (R04457, EC 2.5.1.78). Catalysed by 6,7-dimethyl-8-ribityllumazine synthase: LGMK_02390.
(7) 6,7-Dimethyl-8-(D-ribityl)lumazine <=> Riboflavin. 2 6,7-Dimethyl-8-(D-ribityl)lumazine <=> Riboflavin + 5-Amino-6-(1-D-ribitylamino)uracil (R00066, EC 2.5.1.9). Catalysed by riboflavin synthase: LGMK_02400.
(8) Riboflavin <=> FMN. ATP + Riboflavin <=> ADP + FMN (R00549, EC 2.7.1.26). Catalysed by riboflavin kinase / FMN adenylyltransferase: LGMK_02950.
(9) FMN <=> FAD. ATP + FMN <=> Diphosphate + FAD (R00161, EC 2.7.7.2). Catalysed by riboflavin kinase / FMN adenylyltransferase: LGMK_02950.

Lysine biosynthesis, acetyl-DAP pathway, aspartate => lysine (module M00525, partly present):
(1) L-Aspartate <=> 4-Phospho-L-aspartate. Reaction R00480 (LGMK_02525), as in step 1 of module M00017.
(2) 4-Phospho-L-aspartate <=> L-Aspartate 4-semialdehyde. Reaction R02291 (LGMK_08200), as in step 2 of module M00017.
